# Fatty acid metabolism - Mycobacterium saskatchewanense
KEGG pathway msak01212
Organism: Mycobacterium saskatchewanense (Prokaryotes > Bacteria > Actinomycetota > Mycobacterium)
Projected from a reference pathway through KEGG orthologs, so not all of it need apply to this organism.
Class: Pathway map

## Fatty acid biosynthesis, elongation (module M00083, complete in this genome)
1) Acetyl-[acyl-carrier protein] + Malonyl-[acyl-carrier protein] => Acetoacetyl-[acp]. Acetyl-[acyl-carrier protein] + Malonyl-[acyl-carrier protein] <=> Acetoacetyl-[acp] + CO2 + Acyl-carrier protein (R04355, EC 2.3.1.-). Catalysed by fatty acid synthase, bacteria type: MSAS_18070.
2) Acetoacetyl-[acp] => (3R)-3-Hydroxybutanoyl-[acyl-carrier protein]. (3R)-3-Hydroxybutanoyl-[acyl-carrier protein] + NADP+ <=> Acetoacetyl-[acp] + NADPH + H+ (R04533, EC 1.1.1.100, 2.3.1.-). Catalysed by 3-oxoacyl-[acyl-carrier protein] reductase: MSAS_10160, fabG_2 (MSAS_17540), MSAS_18910, fabG2 (MSAS_19060), MSAS_23650, MSAS_26380, MSAS_29020, MSAS_30780, MSAS_31730, MSAS_35470, fabG4 (MSAS_38320), MSAS_45010, fabG_3 (MSAS_51540), MSAS_56940; fatty acid synthase, bacteria type: MSAS_18070.
3) (3R)-3-Hydroxybutanoyl-[acyl-carrier protein] => But-2-enoyl-[acyl-carrier protein]. (3R)-3-Hydroxybutanoyl-[acyl-carrier protein] <=> But-2-enoyl-[acyl-carrier protein] + H2O (R04428, EC 2.3.1.-). Catalysed by fatty acid synthase, bacteria type: MSAS_18070.
4) But-2-enoyl-[acyl-carrier protein] => Butyryl-[acp]. Butyryl-[acp] + NAD+ <=> But-2-enoyl-[acyl-carrier protein] + NADH + H+ (R04429, EC 1.3.1.9, 2.3.1.-). Catalysed by enoyl-[acyl-carrier protein] reductase II: MSAS_08240; fatty acid synthase, bacteria type: MSAS_18070.
5) Butyryl-[acp] + Malonyl-[acyl-carrier protein] => 3-Oxohexanoyl-[acp]. Butyryl-[acp] + Malonyl-[acyl-carrier protein] <=> 3-Oxohexanoyl-[acp] + CO2 + Acyl-carrier protein (R04952, EC 2.3.1.-). Catalysed by fatty acid synthase, bacteria type: MSAS_18070.
6) 3-Oxohexanoyl-[acp] => (3R)-3-Hydroxyhexanoyl-[acyl-carrier protein]. (3R)-3-Hydroxyhexanoyl-[acyl-carrier protein] + NADP+ <=> 3-Oxohexanoyl-[acp] + NADPH + H+ (R04953, EC 1.1.1.100, 2.3.1.-). Catalysed by 3-oxoacyl-[acyl-carrier protein] reductase: MSAS_10160, fabG_2, MSAS_18910, fabG2, MSAS_23650, MSAS_26380, MSAS_29020, MSAS_30780, MSAS_31730, MSAS_35470, fabG4, MSAS_45010, fabG_3, MSAS_56940; fatty acid synthase, bacteria type: MSAS_18070.
7) (3R)-3-Hydroxyhexanoyl-[acyl-carrier protein] => trans-Hex-2-enoyl-[acp]. (3R)-3-Hydroxyhexanoyl-[acyl-carrier protein] <=> trans-Hex-2-enoyl-[acp] + H2O (R04954, EC 2.3.1.-). Catalysed by fatty acid synthase, bacteria type: MSAS_18070.
8) trans-Hex-2-enoyl-[acp] => Hexanoyl-[acp]. Hexanoyl-[acp] + NAD+ <=> trans-Hex-2-enoyl-[acp] + NADH + H+ (R04955, EC 1.3.1.9, 2.3.1.-). Catalysed by enoyl-[acyl-carrier protein] reductase II: MSAS_08240; fatty acid synthase, bacteria type: MSAS_18070.
9) Hexanoyl-[acp] + Malonyl-[acyl-carrier protein] => 3-Oxooctanoyl-[acp]. Hexanoyl-[acp] + Malonyl-[acyl-carrier protein] <=> 3-Oxooctanoyl-[acp] + CO2 + Acyl-carrier protein (R04957, EC 2.3.1.-). Catalysed by fatty acid synthase, bacteria type: MSAS_18070.
10) 3-Oxooctanoyl-[acp] => (3R)-3-Hydroxyoctanoyl-[acyl-carrier protein]. (3R)-3-Hydroxyoctanoyl-[acyl-carrier protein] + NADP+ <=> 3-Oxooctanoyl-[acp] + NADPH + H+ (R04536, EC 1.1.1.100, 2.3.1.-). Catalysed by 3-oxoacyl-[acyl-carrier protein] reductase: MSAS_10160, fabG_2, MSAS_18910, fabG2, MSAS_23650, MSAS_26380, MSAS_29020, MSAS_30780, MSAS_31730, MSAS_35470, fabG4, MSAS_45010, fabG_3, MSAS_56940; fatty acid synthase, bacteria type: MSAS_18070.
11) (3R)-3-Hydroxyoctanoyl-[acyl-carrier protein] => trans-Oct-2-enoyl-[acp]. (3R)-3-Hydroxyoctanoyl-[acyl-carrier protein] <=> trans-Oct-2-enoyl-[acp] + H2O (R04537, EC 2.3.1.-). Catalysed by fatty acid synthase, bacteria type: MSAS_18070.
12) trans-Oct-2-enoyl-[acp] => Octanoyl-[acp]. Octanoyl-[acp] + NAD+ <=> trans-Oct-2-enoyl-[acp] + NADH + H+ (R04958, EC 1.3.1.9, 2.3.1.-). Catalysed by enoyl-[acyl-carrier protein] reductase II: MSAS_08240; fatty acid synthase, bacteria type: MSAS_18070.
13) Octanoyl-[acp] + Malonyl-[acyl-carrier protein] => 3-Oxodecanoyl-[acp]. Octanoyl-[acp] + Malonyl-[acyl-carrier protein] <=> 3-Oxodecanoyl-[acp] + CO2 + Acyl-carrier protein (R04960, EC 2.3.1.-). Catalysed by fatty acid synthase, bacteria type: MSAS_18070.
14) 3-Oxodecanoyl-[acp] => (3R)-3-Hydroxydecanoyl-[acyl-carrier protein]. (3R)-3-Hydroxydecanoyl-[acyl-carrier protein] + NADP+ <=> 3-Oxodecanoyl-[acp] + NADPH (R04534, EC 1.1.1.100, 2.3.1.-). Catalysed by 3-oxoacyl-[acyl-carrier protein] reductase: MSAS_10160, fabG_2, MSAS_18910, fabG2, MSAS_23650, MSAS_26380, MSAS_29020, MSAS_30780, MSAS_31730, MSAS_35470, fabG4, MSAS_45010, fabG_3, MSAS_56940; fatty acid synthase, bacteria type: MSAS_18070.
15) (3R)-3-Hydroxydecanoyl-[acyl-carrier protein] => trans-Dec-2-enoyl-[acp]. (3R)-3-Hydroxydecanoyl-[acyl-carrier protein] <=> trans-Dec-2-enoyl-[acp] + H2O (R04535, EC 2.3.1.-). Catalysed by fatty acid synthase, bacteria type: MSAS_18070.
16) trans-Dec-2-enoyl-[acp] => Decanoyl-[acp]. Decanoyl-[acp] + NAD+ <=> trans-Dec-2-enoyl-[acp] + NADH + H+ (R04961, EC 1.3.1.9, 2.3.1.-). Catalysed by enoyl-[acyl-carrier protein] reductase II: MSAS_08240; fatty acid synthase, bacteria type: MSAS_18070.
17) Decanoyl-[acp] + Malonyl-[acyl-carrier protein] => 3-Oxododecanoyl-[acp]. Decanoyl-[acp] + Malonyl-[acyl-carrier protein] <=> 3-Oxododecanoyl-[acp] + CO2 + Acyl-carrier protein (R04963, EC 2.3.1.-). Catalysed by fatty acid synthase, bacteria type: MSAS_18070.
18) 3-Oxododecanoyl-[acp] => (3R)-3-Hydroxydodecanoyl-[acyl-carrier protein]. (3R)-3-Hydroxydodecanoyl-[acyl-carrier protein] + NADP+ <=> 3-Oxododecanoyl-[acp] + NADPH + H+ (R04964, EC 1.1.1.100, 2.3.1.-). Catalysed by 3-oxoacyl-[acyl-carrier protein] reductase: MSAS_10160, fabG_2, MSAS_18910, fabG2, MSAS_23650, MSAS_26380, MSAS_29020, MSAS_30780, MSAS_31730, MSAS_35470, fabG4, MSAS_45010, fabG_3, MSAS_56940; fatty acid synthase, bacteria type: MSAS_18070.
19) (3R)-3-Hydroxydodecanoyl-[acyl-carrier protein] => trans-Dodec-2-enoyl-[acp]. (3R)-3-Hydroxydodecanoyl-[acyl-carrier protein] <=> trans-Dodec-2-enoyl-[acp] + H2O (R04965, EC 2.3.1.-). Catalysed by fatty acid synthase, bacteria type: MSAS_18070.
20) trans-Dodec-2-enoyl-[acp] => Dodecanoyl-[acyl-carrier protein]. Dodecanoyl-[acyl-carrier protein] + NAD+ <=> trans-Dodec-2-enoyl-[acp] + NADH + H+ (R04724, EC 1.3.1.9, 2.3.1.-). Catalysed by enoyl-[acyl-carrier protein] reductase II: MSAS_08240; fatty acid synthase, bacteria type: MSAS_18070.
21) Dodecanoyl-[acyl-carrier protein] + Malonyl-[acyl-carrier protein] => 3-Oxotetradecanoyl-[acp]. Dodecanoyl-[acyl-carrier protein] + Malonyl-[acyl-carrier protein] <=> 3-Oxotetradecanoyl-[acp] + CO2 + Acyl-carrier protein (R04726, EC 2.3.1.-). Catalysed by fatty acid synthase, bacteria type: MSAS_18070.
22) 3-Oxotetradecanoyl-[acp] => (3R)-3-Hydroxytetradecanoyl-[acyl-carrier protein]. (3R)-3-Hydroxytetradecanoyl-[acyl-carrier protein] + NADP+ <=> 3-Oxotetradecanoyl-[acp] + NADPH + H+ (R04566, EC 1.1.1.100, 2.3.1.-). Catalysed by 3-oxoacyl-[acyl-carrier protein] reductase: MSAS_10160, fabG_2, MSAS_18910, fabG2, MSAS_23650, MSAS_26380, MSAS_29020, MSAS_30780, MSAS_31730, MSAS_35470, fabG4, MSAS_45010, fabG_3, MSAS_56940; fatty acid synthase, bacteria type: MSAS_18070.
23) (3R)-3-Hydroxytetradecanoyl-[acyl-carrier protein] => trans-Tetradec-2-enoyl-[acp]. (3R)-3-Hydroxytetradecanoyl-[acyl-carrier protein] <=> trans-Tetradec-2-enoyl-[acp] + H2O (R04568, EC 2.3.1.-). Catalysed by fatty acid synthase, bacteria type: MSAS_18070.
24) trans-Tetradec-2-enoyl-[acp] => Tetradecanoyl-[acp]. Tetradecanoyl-[acp] + NAD+ <=> trans-Tetradec-2-enoyl-[acp] + NADH + H+ (R04966, EC 1.3.1.9, 2.3.1.-). Catalysed by enoyl-[acyl-carrier protein] reductase II: MSAS_08240; fatty acid synthase, bacteria type: MSAS_18070.
25) Tetradecanoyl-[acp] + Malonyl-[acyl-carrier protein] => 3-Oxohexadecanoyl-[acp]. Tetradecanoyl-[acp] + Malonyl-[acyl-carrier protein] <=> 3-Oxohexadecanoyl-[acp] + CO2 + Acyl-carrier protein (R04968, EC 2.3.1.-). Catalysed by fatty acid synthase, bacteria type: MSAS_18070.
26) 3-Oxohexadecanoyl-[acp] => (3R)-3-Hydroxypalmitoyl-[acyl-carrier protein]. (3R)-3-Hydroxypalmitoyl-[acyl-carrier protein] + NADP+ <=> 3-Oxohexadecanoyl-[acp] + NADPH + H+ (R04543, EC 1.1.1.100, 2.3.1.-). Catalysed by 3-oxoacyl-[acyl-carrier protein] reductase: MSAS_10160, fabG_2, MSAS_18910, fabG2, MSAS_23650, MSAS_26380, MSAS_29020, MSAS_30780, MSAS_31730, MSAS_35470, fabG4, MSAS_45010, fabG_3, MSAS_56940; fatty acid synthase, bacteria type: MSAS_18070.
27) (3R)-3-Hydroxypalmitoyl-[acyl-carrier protein] => trans-Hexadec-2-enoyl-[acp]. (3R)-3-Hydroxypalmitoyl-[acyl-carrier protein] <=> trans-Hexadec-2-enoyl-[acp] + H2O (R04544, EC 2.3.1.-). Catalysed by fatty acid synthase, bacteria type: MSAS_18070.
28) trans-Hexadec-2-enoyl-[acp] => Hexadecanoyl-[acp]. Hexadecanoyl-[acp] + NAD+ <=> trans-Hexadec-2-enoyl-[acp] + NADH + H+ (R04969, EC 1.3.1.9, 2.3.1.-). Catalysed by enoyl-[acyl-carrier protein] reductase II: MSAS_08240; fatty acid synthase, bacteria type: MSAS_18070.

## beta-Oxidation (module M00087, complete in this genome)
1) Palmitoyl-CoA => trans-Hexadec-2-enoyl-CoA. Palmitoyl-CoA + FAD <=> trans-Hexadec-2-enoyl-CoA + FADH2 (R01279, EC 1.3.3.6, 1.3.8.7, 1.3.8.8). Catalysed by acyl-CoA oxidase: MSAS_14710; acyl-CoA dehydrogenase: MSAS_14240, fadE13 (MSAS_24230), MSAS_24840, MSAS_26230, acd_1 (MSAS_28000), MSAS_31930, MSAS_33910, MSAS_35210, fadE1 (MSAS_36460), fadE2 (MSAS_36860), fadE4 (MSAS_38150), MSAS_43300, MSAS_45000, MSAS_48720, MSAS_50740, fadE23 (MSAS_50820), acd_2 (MSAS_56950); long-chain-acyl-CoA dehydrogenase: MSAS_39830, MSAS_40330, fadE20 (MSAS_55710).
2) trans-Hexadec-2-enoyl-CoA <=> (S)-3-Hydroxyhexadecanoyl-CoA. (S)-3-Hydroxyhexadecanoyl-CoA <=> trans-Hexadec-2-enoyl-CoA + H2O (R04738, EC 4.2.1.17). Catalysed by enoyl-CoA hydratase: echA12 (MSAS_02390), echA14_1 (MSAS_17790), echA8 (MSAS_22550), echA14_2 (MSAS_43310), echA17 (MSAS_52660); 3-hydroxyacyl-CoA dehydrogenase / enoyl-CoA hydratase / 3-hydroxybutyryl-CoA epimerase: fadB (MSAS_25570).
3) (S)-3-Hydroxyhexadecanoyl-CoA <=> 3-Oxopalmitoyl-CoA. (S)-3-Hydroxyhexadecanoyl-CoA + NAD+ <=> 3-Oxopalmitoyl-CoA + NADH + H+ (R04737, EC 1.1.1.35). Catalysed by 3-hydroxyacyl-CoA dehydrogenase / enoyl-CoA hydratase / 3-hydroxybutyryl-CoA epimerase: fadB.
4) 3-Oxopalmitoyl-CoA <=> Tetradecanoyl-CoA + Acetyl-CoA. Tetradecanoyl-CoA + Acetyl-CoA <=> CoA + 3-Oxopalmitoyl-CoA (R03991, EC 2.3.1.16). Catalysed by acetyl-CoA acyltransferase: MSAS_13520, MSAS_21510, MSAS_26220, fadA_2 (MSAS_45020), MSAS_48790, ltp1_1 (MSAS_55080).
5) Tetradecanoyl-CoA => trans-Tetradec-2-enoyl-CoA. Tetradecanoyl-CoA + FAD <=> trans-Tetradec-2-enoyl-CoA + FADH2 (R03990, EC 1.3.3.6, 1.3.8.7, 1.3.8.8). Catalysed by acyl-CoA oxidase: MSAS_14710; acyl-CoA dehydrogenase: MSAS_14240, fadE13, MSAS_24840, MSAS_26230, acd_1, MSAS_31930, MSAS_33910, MSAS_35210, fadE1, fadE2, fadE4, MSAS_43300, MSAS_45000, MSAS_48720, MSAS_50740, fadE23, acd_2; long-chain-acyl-CoA dehydrogenase: MSAS_39830, MSAS_40330, fadE20.
6) trans-Tetradec-2-enoyl-CoA <=> (S)-3-Hydroxytetradecanoyl-CoA. (S)-3-Hydroxytetradecanoyl-CoA <=> trans-Tetradec-2-enoyl-CoA + H2O (R04740, EC 4.2.1.17). Catalysed by enoyl-CoA hydratase: echA12, echA14_1, echA8, echA14_2, echA17; 3-hydroxyacyl-CoA dehydrogenase / enoyl-CoA hydratase / 3-hydroxybutyryl-CoA epimerase: fadB.
7) (S)-3-Hydroxytetradecanoyl-CoA <=> 3-Oxotetradecanoyl-CoA. (S)-3-Hydroxytetradecanoyl-CoA + NAD+ <=> 3-Oxotetradecanoyl-CoA + NADH (R04739, EC 1.1.1.35). Catalysed by 3-hydroxyacyl-CoA dehydrogenase / enoyl-CoA hydratase / 3-hydroxybutyryl-CoA epimerase: fadB.
8) 3-Oxotetradecanoyl-CoA <=> Lauroyl-CoA + Acetyl-CoA. Lauroyl-CoA + Acetyl-CoA <=> CoA + 3-Oxotetradecanoyl-CoA (R03858, EC 2.3.1.16). Catalysed by acetyl-CoA acyltransferase: MSAS_13520, MSAS_21510, MSAS_26220, fadA_2, MSAS_48790, ltp1_1.
9) Lauroyl-CoA => 2-trans-Dodecenoyl-CoA. Lauroyl-CoA + FAD <=> 2-trans-Dodecenoyl-CoA + FADH2 (R03857, EC 1.3.3.6, 1.3.8.7, 1.3.8.8). Catalysed by acyl-CoA oxidase: MSAS_14710; acyl-CoA dehydrogenase: MSAS_14240, fadE13, MSAS_24840, MSAS_26230, acd_1, MSAS_31930, MSAS_33910, MSAS_35210, fadE1, fadE2, fadE4, MSAS_43300, MSAS_45000, MSAS_48720, MSAS_50740, fadE23, acd_2; long-chain-acyl-CoA dehydrogenase: MSAS_39830, MSAS_40330, fadE20.
10) 2-trans-Dodecenoyl-CoA <=> (S)-3-Hydroxydodecanoyl-CoA. (S)-3-Hydroxydodecanoyl-CoA <=> 2-trans-Dodecenoyl-CoA + H2O (R04170, EC 4.2.1.17). Catalysed by enoyl-CoA hydratase: echA12, echA14_1, echA8, echA14_2, echA17; 3-hydroxyacyl-CoA dehydrogenase / enoyl-CoA hydratase / 3-hydroxybutyryl-CoA epimerase: fadB.
11) (S)-3-Hydroxydodecanoyl-CoA <=> 3-Oxododecanoyl-CoA. (S)-3-Hydroxydodecanoyl-CoA + NAD+ <=> 3-Oxododecanoyl-CoA + NADH + H+ (R04741, EC 1.1.1.35). Catalysed by 3-hydroxyacyl-CoA dehydrogenase / enoyl-CoA hydratase / 3-hydroxybutyryl-CoA epimerase: fadB.
12) 3-Oxododecanoyl-CoA <=> Decanoyl-CoA + Acetyl-CoA. Decanoyl-CoA + Acetyl-CoA <=> CoA + 3-Oxododecanoyl-CoA (R04742, EC 2.3.1.16). Catalysed by acetyl-CoA acyltransferase: MSAS_13520, MSAS_21510, MSAS_26220, fadA_2, MSAS_48790, ltp1_1.
13) Decanoyl-CoA => trans-Dec-2-enoyl-CoA. Decanoyl-CoA + FAD <=> trans-Dec-2-enoyl-CoA + FADH2 (R04754, EC 1.3.3.6, 1.3.8.7, 1.3.8.8). Catalysed by acyl-CoA oxidase: MSAS_14710; acyl-CoA dehydrogenase: MSAS_14240, fadE13, MSAS_24840, MSAS_26230, acd_1, MSAS_31930, MSAS_33910, MSAS_35210, fadE1, fadE2, fadE4, MSAS_43300, MSAS_45000, MSAS_48720, MSAS_50740, fadE23, acd_2; long-chain-acyl-CoA dehydrogenase: MSAS_39830, MSAS_40330, fadE20.
14) trans-Dec-2-enoyl-CoA <=> (S)-Hydroxydecanoyl-CoA. (S)-Hydroxydecanoyl-CoA <=> trans-Dec-2-enoyl-CoA + H2O (R04744, EC 4.2.1.17). Catalysed by enoyl-CoA hydratase: echA12, echA14_1, echA8, echA14_2, echA17; 3-hydroxyacyl-CoA dehydrogenase / enoyl-CoA hydratase / 3-hydroxybutyryl-CoA epimerase: fadB.
15) (S)-Hydroxydecanoyl-CoA <=> 3-Oxodecanoyl-CoA. Reaction R04743. No gene is listed for this step.
16) 3-Oxodecanoyl-CoA <=> Octanoyl-CoA + Acetyl-CoA. Octanoyl-CoA + Acetyl-CoA <=> CoA + 3-Oxodecanoyl-CoA (R03778, EC 2.3.1.16). Catalysed by acetyl-CoA acyltransferase: MSAS_13520, MSAS_21510, MSAS_26220, fadA_2, MSAS_48790, ltp1_1.
17) Octanoyl-CoA => trans-Oct-2-enoyl-CoA. Octanoyl-CoA + FAD <=> trans-Oct-2-enoyl-CoA + FADH2 (R03777, EC 1.3.3.6, 1.3.8.7, 1.3.8.8). Catalysed by acyl-CoA oxidase: MSAS_14710; acyl-CoA dehydrogenase: MSAS_14240, fadE13, MSAS_24840, MSAS_26230, acd_1, MSAS_31930, MSAS_33910, MSAS_35210, fadE1, fadE2, fadE4, MSAS_43300, MSAS_45000, MSAS_48720, MSAS_50740, fadE23, acd_2; long-chain-acyl-CoA dehydrogenase: MSAS_39830, MSAS_40330, fadE20.
18) trans-Oct-2-enoyl-CoA <=> (S)-3-Hydroxyoctanoyl-CoA. (S)-3-Hydroxyoctanoyl-CoA <=> trans-Oct-2-enoyl-CoA + H2O (R04746, EC 4.2.1.17). Catalysed by enoyl-CoA hydratase: echA12, echA14_1, echA8, echA14_2, echA17; 3-hydroxyacyl-CoA dehydrogenase / enoyl-CoA hydratase / 3-hydroxybutyryl-CoA epimerase: fadB.
19) (S)-3-Hydroxyoctanoyl-CoA <=> 3-Oxooctanoyl-CoA. (S)-3-Hydroxyoctanoyl-CoA + NAD+ <=> 3-Oxooctanoyl-CoA + NADH + H+ (R04745, EC 1.1.1.35). Catalysed by 3-hydroxyacyl-CoA dehydrogenase / enoyl-CoA hydratase / 3-hydroxybutyryl-CoA epimerase: fadB.
20) 3-Oxooctanoyl-CoA <=> Hexanoyl-CoA + Acetyl-CoA. Hexanoyl-CoA + Acetyl-CoA <=> CoA + 3-Oxooctanoyl-CoA (R04747, EC 2.3.1.16). Catalysed by acetyl-CoA acyltransferase: MSAS_13520, MSAS_21510, MSAS_26220, fadA_2, MSAS_48790, ltp1_1.
21) Hexanoyl-CoA => trans-Hex-2-enoyl-CoA. Hexanoyl-CoA + FAD <=> trans-Hex-2-enoyl-CoA + FADH2 (R04751, EC 1.3.3.6, 1.3.8.7, 1.3.8.8). Catalysed by acyl-CoA oxidase: MSAS_14710; acyl-CoA dehydrogenase: MSAS_14240, fadE13, MSAS_24840, MSAS_26230, acd_1, MSAS_31930, MSAS_33910, MSAS_35210, fadE1, fadE2, fadE4, MSAS_43300, MSAS_45000, MSAS_48720, MSAS_50740, fadE23, acd_2; long-chain-acyl-CoA dehydrogenase: MSAS_39830, MSAS_40330, fadE20.
22) trans-Hex-2-enoyl-CoA <=> (S)-Hydroxyhexanoyl-CoA. (S)-Hydroxyhexanoyl-CoA <=> trans-Hex-2-enoyl-CoA + H2O (R04749, EC 4.2.1.17). Catalysed by enoyl-CoA hydratase: echA12, echA14_1, echA8, echA14_2, echA17; 3-hydroxyacyl-CoA dehydrogenase / enoyl-CoA hydratase / 3-hydroxybutyryl-CoA epimerase: fadB.
23) (S)-Hydroxyhexanoyl-CoA <=> 3-Oxohexanoyl-CoA. (S)-Hydroxyhexanoyl-CoA + NAD+ <=> 3-Oxohexanoyl-CoA + NADH + H+ (R04748, EC 1.1.1.35). Catalysed by 3-hydroxyacyl-CoA dehydrogenase / enoyl-CoA hydratase / 3-hydroxybutyryl-CoA epimerase: fadB.
24) 3-Oxohexanoyl-CoA <=> Butanoyl-CoA + Acetyl-CoA. Acetyl-CoA + Butanoyl-CoA <=> CoA + 3-Oxohexanoyl-CoA (R01177, EC 2.3.1.16, 2.3.1.9). Catalysed by acetyl-CoA C-acetyltransferase: MSAS_07400, MSAS_13520, MSAS_15540, MSAS_15730, MSAS_15750, MSAS_19050, fadA4 (MSAS_19360), fadA3 (MSAS_22520), MSAS_24380, MSAS_25030, fadA_1 (MSAS_25580), ltp3 (MSAS_28650), fadA5 (MSAS_28880), fadA6 (MSAS_28990), fadA2 (MSAS_38330), MSAS_43380, MSAS_43470; acetyl-CoA acyltransferase: MSAS_13520, MSAS_21510, MSAS_26220, fadA_2, MSAS_48790, ltp1_1.
25) Butanoyl-CoA <=> Crotonoyl-CoA. Butanoyl-CoA + FAD <=> FADH2 + Crotonoyl-CoA (R01175, EC 1.3.3.6, 1.3.8.7). Catalysed by acyl-CoA oxidase: MSAS_14710; acyl-CoA dehydrogenase: MSAS_14240, fadE13, MSAS_24840, MSAS_26230, acd_1, MSAS_31930, MSAS_33910, MSAS_35210, fadE1, fadE2, fadE4, MSAS_43300, MSAS_45000, MSAS_48720, MSAS_50740, fadE23, acd_2.
26) Crotonoyl-CoA <=> (S)-3-Hydroxybutanoyl-CoA. (S)-3-Hydroxybutanoyl-CoA <=> Crotonoyl-CoA + H2O (R03026, EC 4.2.1.17). Catalysed by enoyl-CoA hydratase: echA12, echA14_1, echA8, echA14_2, echA17; 3-hydroxyacyl-CoA dehydrogenase / enoyl-CoA hydratase / 3-hydroxybutyryl-CoA epimerase: fadB.
27) (S)-3-Hydroxybutanoyl-CoA <=> Acetoacetyl-CoA. (S)-3-Hydroxybutanoyl-CoA + NAD+ <=> Acetoacetyl-CoA + NADH + H+ (R01975, EC 1.1.1.35). Catalysed by 3-hydroxyacyl-CoA dehydrogenase / enoyl-CoA hydratase / 3-hydroxybutyryl-CoA epimerase: fadB.
28) Acetoacetyl-CoA <=> Acetyl-CoA. 2 Acetyl-CoA <=> CoA + Acetoacetyl-CoA (R00238, EC 2.3.1.16, 2.3.1.9). Catalysed by acetyl-CoA C-acetyltransferase: MSAS_07400, MSAS_13520, MSAS_15540, MSAS_15730, MSAS_15750, MSAS_19050, fadA4, fadA3, MSAS_24380, MSAS_25030, fadA_1, ltp3, fadA5, fadA6, fadA2, MSAS_43380, MSAS_43470; acetyl-CoA acyltransferase: MSAS_13520, MSAS_21510, MSAS_26220, fadA_2, MSAS_48790, ltp1_1.

## Fatty acid biosynthesis, initiation (module M00082, complete in this genome)
1) Acetyl-CoA => Malonyl-CoA. ATP + Acetyl-CoA + HCO3- <=> ADP + Orthophosphate + Malonyl-CoA (R00742, EC 6.4.1.2). Catalysed by acetyl-CoA carboxylase biotin carboxyl carrier protein: MSAS_48900; acetyl-CoA/propionyl-CoA/long-chain acyl-CoA carboxylase, biotin carboxylase, biotin carboxyl carrier protein: accA3 (MSAS_47750); acetyl-CoA/propionyl-CoA carboxylase carboxyl transferase subunit: accD6 (MSAS_12220).
2) Malonyl-CoA => Malonyl-[acyl-carrier protein]. Malonyl-CoA + Acyl-carrier protein <=> CoA + Malonyl-[acyl-carrier protein] (R01626, EC 2.3.1.39, 2.3.1.-). Catalysed by [acyl-carrier-protein] S-malonyltransferase: fabD (MSAS_12180), fabD2 (MSAS_44240); fatty acid synthase, bacteria type: MSAS_18070.
3) From the substrate of step 1: Acetyl-CoA => Acetyl-[acyl-carrier protein]. Acetyl-CoA + Acyl-carrier protein <=> CoA + Acetyl-[acyl-carrier protein] (R01624, EC 2.3.1.-). Catalysed by fatty acid synthase, bacteria type: MSAS_18070.
4) Acetyl-[acyl-carrier protein] + Malonyl-[acyl-carrier protein] => Acetoacetyl-[acp]. Reaction R04355 (MSAS_18070), as in step 1 of module M00083.
Alternative to steps 3-4: Acetyl-CoA + Malonyl-[acyl-carrier protein] => Acetoacetyl-[acp]. Acetyl-CoA + Malonyl-[acyl-carrier protein] <=> Acetoacetyl-[acp] + CoA + CO2 (R10707, EC 2.3.1.180). Catalysed by 3-oxoacyl-[acyl-carrier-protein] synthase III: MSAS_18740, MSAS_49960, MSAS_49970.

## Further reactions
(6Z,9Z,12Z,15Z,18Z,21Z)-Tetracosahexaenoyl-CoA => (2E,6Z,9Z,12Z,15Z,18Z,21Z)-Tetracosaheptaenoyl-CoA. (6Z,9Z,12Z,15Z,18Z,21Z)-Tetracosahexaenoyl-CoA + Oxygen <=> (2E,6Z,9Z,12Z,15Z,18Z,21Z)-Tetracosaheptaenoyl-CoA + Hydrogen peroxide (R07934, EC 1.3.3.6). Catalysed by acyl-CoA oxidase: MSAS_14710.
(6Z,9Z,12Z,15Z,18Z)-Tetracosapentaenoyl-CoA => (2E,6Z,9Z,12Z,15Z,18Z)-Tetracosahexaenoyl-CoA. (6Z,9Z,12Z,15Z,18Z)-Tetracosapentaenoyl-CoA + Oxygen <=> (2E,6Z,9Z,12Z,15Z,18Z)-Tetracosahexaenoyl-CoA + Hydrogen peroxide (R07950, EC 1.3.3.6). Catalysed by acyl-CoA oxidase: MSAS_14710.
Hexadecanoic acid => Palmitoyl-CoA. ATP + Hexadecanoic acid + CoA <=> AMP + Palmitoyl-CoA + Diphosphate (R01280, EC 6.2.1.3). Catalysed by long-chain-fatty-acid---CoA ligase: MSAS_00300, MSAS_11330, MSAS_15710, MSAS_24790, MSAS_28040, MSAS_31640, MSAS_47030.
Hexadecanoyl-[acp] => 3-Oxostearoyl-[acp]. Hexadecanoyl-[acp] + Malonyl-[acyl-carrier protein] <=> 3-Oxostearoyl-[acp] + Acyl-carrier protein + CO2 (R07762, EC 2.3.1.-). Catalysed by fatty acid synthase, bacteria type: MSAS_18070.
3-Oxostearoyl-[acp] => (3R)-3-Hydroxyoctadecanoyl-[acyl-carrier protein]. 3-Oxostearoyl-[acp] + NADPH + H+ <=> (3R)-3-Hydroxyoctadecanoyl-[acyl-carrier protein] + NADP+ (R07763, EC 1.1.1.100, 2.3.1.-). Catalysed by 3-oxoacyl-[acyl-carrier protein] reductase: MSAS_10160, fabG_2, MSAS_18910, fabG2, MSAS_23650, MSAS_26380, MSAS_29020, MSAS_30780, MSAS_31730, MSAS_35470, fabG4, MSAS_45010, fabG_3, MSAS_56940; fatty acid synthase, bacteria type: MSAS_18070.
(3R)-3-Hydroxyoctadecanoyl-[acyl-carrier protein] => (2E)-Octadecenoyl-[acp]. (3R)-3-Hydroxyoctadecanoyl-[acyl-carrier protein] <=> (2E)-Octadecenoyl-[acp] + H2O (R07764, EC 2.3.1.-). Catalysed by fatty acid synthase, bacteria type: MSAS_18070.
(2E)-Octadecenoyl-[acp] => Octadecanoyl-[acyl-carrier protein]. (2E)-Octadecenoyl-[acp] + NADH + H+ <=> Octadecanoyl-[acyl-carrier protein] + NAD+ (R07765, EC 1.3.1.9, 2.3.1.-). Catalysed by enoyl-[acyl-carrier protein] reductase II: MSAS_08240; fatty acid synthase, bacteria type: MSAS_18070.
Links Octadecanoyl-[acyl-carrier protein] and Oleoyl-[acyl-carrier protein]. Octadecanoyl-[acyl-carrier protein] + 2 Reduced ferredoxin + Oxygen + 2 H+ <=> Oleoyl-[acyl-carrier protein] + 2 Oxidized ferredoxin + 2 H2O (R03370, EC 1.14.19.2). Catalysed by acyl-[acyl-carrier protein] desaturase: desA1_1 (MSAS_15880), desA1_2 (MSAS_26970); acyl-[acyl-carrier protein] desaturase: desA2 (MSAS_22340).
Hexadecanoyl-[acp] => Palmitoyl-CoA. Hexadecanoyl-[acp] + CoA <=> Palmitoyl-CoA + Acyl-carrier protein (R10700, EC 2.3.1.-). Catalysed by fatty acid synthase, bacteria type: MSAS_18070.
Links Stearoyl-CoA and Oleoyl-CoA. Stearoyl-CoA + NADPH + H+ + Oxygen <=> Oleoyl-CoA + NADP+ + 2 H2O (R12048, EC 1.14.19.-). Catalysed by NADPH-dependent stearoyl-CoA 9-desaturase: MSAS_05800, desA3 (MSAS_14310), MSAS_36560, MSAS_46280, MSAS_48710; stearoyl-CoA 9-desaturase NADPH oxidoreductase: MSAS_05790, MSAS_36550, MSAS_48700.

## Modules complete in this genome
beta-Oxidation, acyl-CoA synthesis (M00086)
Fatty acid biosynthesis, initiation (M00082)
Fatty acid biosynthesis, elongation (M00083)
beta-Oxidation (M00087)
